Valine, leucine and isoleucine biosynthesis in [Acetobacter] sp. 46 36 & CAG:267 / Alphaproteobacteria bacterium UBA7083 (metagenomic species pangenome msp_0183)
Subsystem of Gut microbiome atlas model msp_0183, a genome-scale metabolic model of [Acetobacter] sp. 46 36 & CAG:267 / Alphaproteobacteria bacterium UBA7083 (metagenomic species pangenome msp_0183). It holds 7 reactions.
The model file names no subsystems; reactions are grouped by the subsystem or pathway that their identifiers have in BiGG, VMH, KEGG or MetaCyc, so a group may be only a fragment of its pathway.

1. rxn00735, EC 1.1.1.85
   NADH + CO2 + 2-Oxobutyrate ⇌ NAD + D-erythro-3-Methylmalate  (cytosol)

2. 3-Carboxy-3-hydroxy-4-methylpentanoate 3-methyl-2-oxobutanoate-lyase, EC 2.3.3.13, 4.1.3.12
   H2O + Acetyl-CoA + 3-Methyl-2-oxobutanoate → CoA + H+ + 2-Isopropylmalate  (cytosol)

3. 3-Isopropylmalate:NAD+ oxidoreductase, EC 1.1.1.85
   NAD + 3-Isopropylmalate ⇌ NADH + H+ + 2-isopropyl-3-oxosuccinate  (cytosol)

4. (R)-2,3-Dihydroxy-3-methylbutanoate:NADP+ oxidoreductase, EC 1.1.1.86
   NADPH + H+ + 2-Oxo-3-hydroxyisovalerate → NADP + 2,3-Dihydroxy-isovalerate  (cytosol)

5. (S)-2-Aceto-2-hydroxybutanoate:NADP+ oxidoreductase (isomerizing), EC 1.1.1.86, 5.4.99.3
   2-Aceto-2-hydroxybutanoate ⇌ (R)-3-Hydroxy-3-methyl-2-oxopentanoate  (cytosol)

6. (R)-2,3-Dihydroxy-3-methylpentanoate:NADP+ oxidoreductase, EC 1.1.1.86
   NADPH + H+ + (R)-3-Hydroxy-3-methyl-2-oxopentanoate → NADP + 2,3-Dihydroxy-3-methylvalerate  (cytosol)

7. (R)-2,3-Dihydroxy-3-methylpentanoate hydro-lyase, EC 4.2.1.9
   2,3-Dihydroxy-3-methylvalerate → H2O + 3MOP  (cytosol)